One subsystem of Generated by homology with MetaCyc database (JunGeng/Microbiota-D3), a genome-scale metabolic model of an organism or community that the file does not name: 6 reactions and 6 genes.

reaction | equation | compartment | EC | gene rule | PMID
4-hydroxy-tetrahydrodipicolinate synthase | L-aspartate 4-semialdehyde + pyruvate → (2S,4S)-4-hydroxy-2,3,4,5-tetrahydrodipicolinate + H+ + H2O | system | 4.3.3.7 | WP_004846066.1 | 20503968
4-hydroxy-tetrahydrodipicolinate reductase | (2S,4S)-4-hydroxy-2,3,4,5-tetrahydrodipicolinate + NADH-P-OR-NOP + H+ → (S)-2,3,4,5-tetrahydrodipicolinate + NAD(P)+ + H2O | system | 1.17.1.8 | WP_004846482.1 | 4378965
diaminopimelate epimerase | L,L-diaminopimelate ⇌ meso-diaminopimelate | system | 5.1.1.7 | WP_004846831.1 | -
diaminopimelate decarboxylase | meso-diaminopimelate + H+ → CO2 + L-lysine | system | 4.1.1.20 | WP_004846396.1 | -
aspartate kinase;aspartokinase | ATP + L-aspartate → ADP + L-aspartyl-4-phosphate | system | 2.7.2.4 | WP_009242662.1 | -
aspartate semialdehyde dehydrogenase;aspartate-beta-semialdehyde dehydrogenase;aspartate-semialdehyde dehydrogenase | L-aspartate 4-semialdehyde + NADP+ + phosphate ⇌ L-aspartyl-4-phosphate + NADPH + H+ | system | 1.2.1.11 | WP_004847143.1 | -

Genes: WP_004846066.1, WP_004846831.1, WP_004846396.1, WP_004846482.1, WP_009242662.1, WP_004847143.1

Subsystem: L-lysine biosynthesis VI